One subsystem of Ruminococcus lactaris ATCC 29176 (cgj-tang/MAMBO_MCMC_run), a genome-scale metabolic model of [Ruminococcus] lactaris ATCC 29176: 7 reactions and 7 genes.
The model file names no subsystems; reactions are grouped by the subsystem or pathway that their identifiers have in BiGG, VMH, KEGG or MetaCyc, so a group may be only a fragment of its pathway.

1. O-acetylhomoserine (thiol)-lyase, EC 2.5.1.49
   O-Acetyl-L-homoserine + Hydrogen sulfide => acetate + proton + L-homocysteine  (cytosol)
   Genes: 471875.6.peg.2082 [g66] or 471875.6.peg.627 [g67]

2. homoserine O-succinyltransferase, EC 2.3.1.46
   L-homoserine + Succinyl-CoA => Coenzyme A + O-Succinyl-L-homoserine  (cytosol)
   Genes: 0000000.0.peg.694 [g291]

3. O-succinylhomoserine lyase (H2S), irreversible, EC 4.2.99.9
   Hydrogen sulfide + O-Succinyl-L-homoserine => proton + L-homocysteine + Succinate  (cytosol)
   Genes: 471875.6.peg.625 [g340]

4. O-succinylhomoserine lyase (elimination), reversible, EC 4.2.99.9
   Water + O-Succinyl-L-homoserine <=> 2-Oxobutanoate + proton + Ammonium + Succinate  (cytosol)
   Genes: 0000000.0.peg.625 [g456]

5. methionine adenosyltransferase, EC 1.1.1.40
   ATP + Water + L-methionine => S-Adenosyl-L-methionine + hydrogenphosphate + Diphosphate  (cytosol)
   Genes: 0000000.0.peg.412 [g339]

6. O-Acetyl-L-homoserine succinate-lyase (adding cysteine), EC 2.5.1.48
   O-Acetyl-L-homoserine + L-cysteine => acetate + L-cystathionine + proton  (cytosol)
   Genes: 471875.6.peg.625 [g340]

7. S-ribosylhomocysteine cleavage enzyme, EC 4.4.1.21
   S-Ribosyl-L-homocysteine => 4,5-dihydroxy-2,3-pentanedione + L-homocysteine  (cytosol)
   Genes: 0000000.0.peg.841 [g441]

Subsystem: Methionine Metabolism